(99) Debugging reactions in an organism or community that the file does not name
Subsystem of Model Exported from COBRA Toolbox (Porthmeus/MeMoMe), a genome-scale metabolic model of an organism or community that the file does not name. It holds 95 reactions.

Boundary reactions, cytosol, closed by default: L-Threonine; Glycine; L-Arginine; L-Methionine; L-Alanine; L-Glutamate; L-Aspartate; L-Lysine; L-Serine; L-Proline; L-Cysteine; L-Glutamine; L-Leucine; L-Tyrosine; L-Asparagine; L-Isoleucine; L-Phenylalanine; L-Histidine; L-Tryptophan; L-Valine; CoA; ACP; Menaquinone 8; Tetrahydrofolate; S-Adenosyl-L-methionine; 5-Methyltetrahydrofolate; 10-Formyltetrahydrofolate; FAD; Bactoprenyl diphosphate; Riboflavin; 2-Demethylmenaquinone 8; Calomide; Putrescine; Siroheme; Homospermidine; Heme; apo-ACP; NAD; NADP; TTP; dATP; dGTP; dCTP; H2O; Phosphate; H+; ADP; Sulfate; Cl-; phosphatidylethanolamine dioctadecanoyl; Stearoylcardiolipin (B. subtilis); Phosphatidylglycerol dioctadecanoyl; Anteisoheptadecanoyllipoteichoic acid (n=24), linked, unsubstituted; Stearoyllipoteichoic acid (n=24), linked, D-alanine substituted; Stearoyllipoteichoic acid (n=24), linked, unsubstituted; Prenol-45n teichoic acid; Phosphatidylglycerol dihexadecanoyl; tcam; Anteisoheptadecanoyllipoteichoic acid (n=24), linked, N-acetyl-D-glucosamine; Stearoyllipoteichoic acid (n=24), linked, glucose substituted; Isoheptadecanoyllipoteichoic acid (n=24), linked, N-acetyl-D-glucosamine; Phosphatidylglycerol ditetradecanoyl; Stearoyllipoteichoic acid (n=24), linked, N-acetyl-D-glucosamine; Isoheptadecanoyllipoteichoic acid (n=24), linked, D-alanine substituted; Palmitoylcardiolipin (B. subtilis); Myristoylcardiolipin (B. subtilis); Isoheptadecanoyllipoteichoic acid (n=24), linked, glucose substituted; Isoheptadecanoyllipoteichoic acid (n=24), linked, unsubstituted; Prenol-45n teichoic acid-glucose substituted; Anteisoheptadecanoyllipoteichoic acid (n=24), linked, glucose substituted; Anteisoheptadecanoyllipoteichoic acid (n=24), linked, D-alanine substituted; phosphatidylethanolamine ditetradecanoyl; phosphatidylethanolamine dihexadecanoyl; Prenol-45n teichoic acid-alanine substituted; Fe2+; Cu2+; Zn2+; K+; Mg; Co2+; Mn2+; fe3; Ca2+; Peptidoglycan polymer (n-1 subunits); Peptidoglycan polymer (n subunits); ATP; GTP; CTP; UTP; protein 1g; RNA 1 g; DNA 1g; 1 gDW peptidoglycan; 1 gDW phosphatidylglycerol.

Boundary reactions, cytosol, leaves the system: Biomass.